Terpenoid backbone biosynthesis in Desulforudis audaxviator (strain MP104C)
Subsystem of Path2Models BMID000000141655, a genome-scale metabolic model of Desulforudis audaxviator (strain MP104C). It holds 15 reactions and 9 genes.
The model assigns no subsystems; reactions are grouped by the KEGG pathway of their KEGG reaction, so a group may be only a fragment of its pathway. Arrows are two-way because the pipeline did not curate directions.

1. 1-Deoxy-D-xylulose-5-phosphate pyruvate-lyase (carboxylating) (MNXR1819_i), EC 2.2.1.7
   H(+) + pyruvate + D-glyceraldehyde 3-phosphate <=> CO(2) + 1-deoxy-D-xylulose 5-phosphate(2-)  (intracellular)
   Genes: Daud_1027

2. 1-Deoxy-D-xylulose-5-phosphate isomeroreductase (MNXR1818_i), EC 1.1.1.267
   H(+) + NADPH + 1-deoxy-D-xylulose 5-phosphate(2-) <=> 2-C-methyl-D-erythritol 4-phosphate(2-) + NADP(+)  (intracellular)
   Genes: Daud_0615

3. CTP: 2-C-Methyl-D-erythritol 4-phosphate cytidylyltransferase (MNXR3483_i), EC 2.7.7.60
   H(+) + diphosphate(3-) + 4-CDP-2-C-methyl-D-erythritol(2-) <=> H(+) + 2-C-methyl-D-erythritol 4-phosphate(2-) + CTP(3-)  (intracellular)
   Genes: Daud_0186

4. dimethyallyl diphosphate:NADP+ oxidoreductase (MNXR57608_i), EC 1.17.1.2
   Dimethylallyl diphosphate + H2O + NADP(+) <=> H(+) + NADPH + 1-hydroxy-2-methyl-2-(E)-butenyl 4-diphosphate  (intracellular)
   Genes: Daud_1178

5. (E)-4-hydroxy-3-methylbut-2-en-1-yl-diphosphate:oxidized ferredoxin oxidoreductase (hydrating) (MNXR57061_i), EC 1.17.7.1
   H(+) + 2-C-methyl-D-erythritol 2,4-cyclic diphosphate(2-) + 2 reduced ferredoxin <=> 2 oxidized ferredoxin + H2O + 1-hydroxy-2-methyl-2-(E)-butenyl 4-diphosphate  (intracellular)
   Genes: Daud_0617

6. R08210 (MNXR55241_i), EC 1.17.1.2
   Dimethylallyl diphosphate + H2O + NAD(+) <=> H(+) + NADH(2-) + 1-hydroxy-2-methyl-2-(E)-butenyl 4-diphosphate  (intracellular)
   Genes: Daud_1178

7. isopentenyl-diphosphate:NAD(P)+ oxidoreductase (MNXR57060_i), EC 1.17.1.2
   H2O + NADP(+) + Isopentenyl diphosphate <=> H(+) + NADPH + 1-hydroxy-2-methyl-2-(E)-butenyl 4-diphosphate  (intracellular)
   Genes: Daud_1178

8. isopentenyl-diphosphate:NAD+ oxidoreductase (MNXR55660_i), EC 1.17.1.2
   H2O + NAD(+) + Isopentenyl diphosphate <=> H(+) + NADH(2-) + 1-hydroxy-2-methyl-2-(E)-butenyl 4-diphosphate  (intracellular)
   Genes: Daud_1178

9. ATP:4-(Cytidine 5'-diphospho)-2-C-methyl-D-erythritol 2-phosphotransferase (MNXR1102_i), EC 2.7.1.148
   H(+) + 4-CDP-2-C-methyl-D-erythritol 2-phosphate + ADP <=> 4-CDP-2-C-methyl-D-erythritol(2-) + ATP  (intracellular)
   Genes: Daud_0058

10. 2-Phospho-4-(cytidine 5'-diphospho)-2-C-methyl-D-erythritol CMP-lyase (cyclizing) (MNXR3474_i), EC 4.6.1.12
   4-CDP-2-C-methyl-D-erythritol 2-phosphate <=> 2-C-methyl-D-erythritol 2,4-cyclic diphosphate(2-) + CMP  (intracellular)
   Genes: Daud_0186

11. GPPSYN-RXN (MNXR55238_i), EC 2.5.1.1, 2.5.1.10, 2.5.1.29
   Dimethylallyl diphosphate + Isopentenyl diphosphate <=> Geranyl diphosphate + diphosphate(3-)  (intracellular)
   Genes: Daud_1025

12. Geranyl-diphosphate:isopentenyl-diphosphate geranyltrans-transferase (MNXR55607_i), EC 2.5.1.1, 2.5.1.10, 2.5.1.29
   Geranyl diphosphate + Isopentenyl diphosphate <=> diphosphate(3-) + Farnesyl diphosphate  (intracellular)
   Genes: Daud_1025

13. (2E,6E)-farnesyl-diphosphate:isopentenyl-diphosphate cistransferase (adding 8 isopentenyl units) (MNXR55990_i), EC 2.5.1.31
   Farnesyl diphosphate + 8 Isopentenyl diphosphate <=> 8 diphosphate(3-) + Undecaprenyl diphosphate  (intracellular)
   Genes: Daud_0610

14. trans,trans-Farnesyl-diphosphate:isopentenyl-diphosphate farnesyltranstransferase (MNXR55435_i), EC 2.5.1.29
   Farnesyl diphosphate + Isopentenyl diphosphate <=> diphosphate(3-) + Geranylgeranyl diphosphate  (intracellular)
   Genes: Daud_1025

15. (2E,6E)-farnesyl-diphosphate:isopentenyl-diphosphate farnesyltranstransferase (adding 4 isopentenyl units) (MNXR57009_i), EC 2.5.1.30
   Farnesyl diphosphate + 4 Isopentenyl diphosphate <=> 4 diphosphate(3-) + all-trans-Heptaprenyl diphosphate  (intracellular)
   Genes: Daud_1350